GCA_900637515.1 (dienerlab/2026_strain_course): adenosylcobinamide-GDP biosynthesis from cobyrinate a,c-diamide
Organism: an organism or community that the file does not name
8 reactions and 3 genes.

1. ATP:cobinamide Cobeta-adenosyltransferase (rxn05029_c0), EC 2.5.1.17
   ATP + Cobinamide <=> Triphosphate + Adenosyl cobinamide  (cytosol)
   Genes: LR134375_1_1677

2. ATP:cob(I)yrinic acid-a,c-diamide Cobeta-adenosyltransferase (rxn03535_c0), EC 2.5.1.17
   ATP + Cob(I)yrinate diamide <=> Triphosphate + Adenosyl cobyrinate diamide  (cytosol)
   Genes: LR134375_1_1677

3. ATP:cob(I)alamin Co-beta-adenosyltransferase (rxn08194_c0), EC 2.5.1.17
   ATP + Cbl <=> Triphosphate + Calomide  (cytosol)
   Genes: LR134375_1_1677

4. adenosylcobyric acid synthase (glutamine-hydrolysing) (rxn03540_c0), EC 6.3.5.10
   4 H2O + 4 ATP + 4 L-Glutamine + Adenosyl cobyrinate diamide => 4 Phosphate + 4 H+ + 4 ADP + 4 L-Glutamate + Adenosylcobyric acid  (cytosol)
   Genes: LR134375_1_1000

5. adenosylcobyric acid:(R)-1-aminopropan-2-yl phosphate ligase (rxn04384_c0), EC 6.3.1.10
   ATP + Adenosylcobyric acid + (R)-1-Aminopropan-2-yl phosphate => Phosphate + H+ + ADP + Adenosyl cobinamide phosphate  (cytosol)
   Genes: LR134375_1_999

6. adenosylcobyric acid:(R)-1-aminopropan-2-ol ligase (ADP-forming) (rxn05054_c0), EC 6.3.1.10
   ATP + Adenosylcobyric acid + 1-Aminopropan-2-ol => Phosphate + H+ + ADP + Adenosyl cobinamide  (cytosol)
   Genes: LR134375_1_999

7. cob(I)alamin adenosyltransferase (rxn10091_c0), EC 2.5.1.17
   H2O + ATP + Cbl => PPi + Phosphate + H+ + Calomide  (cytosol)
   Genes: LR134375_1_1677

8. cob(II)yrinic acid-a,c-diamide:FMN oxidoreductase (rxn11650_c0), EC 2.5.1.17
   2 Cob(II)yrinate diamide + FMNH2 <=> 3 H+ + FMN + 2 Cob(I)yrinate diamide  (cytosol)
   Genes: LR134375_1_1677